Psychrobacter_sp_S18_bc14_testmultiplegenomes (TheMEMOLab/SalmonMicrobialGenomeAtlas_SMGA): Histidine metabolism
Organism: an organism or community that the file does not name
14 reactions and 26 genes.

1. ATP phosphoribosyltransferase (ATPPRT), EC 2.4.2.17
   ATP + 5-Phospho-alpha-D-ribose 1-diphosphate -> Diphosphate + 1-(5-Phosphoribosyl)-ATP  (cytosol)
   Genes: (Psychrobacter_sp._S18_bc14__testmultiplegenomes.RAST.CDS.1407 or Psychrobacter_sp._S18_bc14__testmultiplegenomes.RAST.CDS.1406) or Psychrobacter_sp._S18_bc14__testmultiplegenomes.RAST.CDS.1918

2. phosphoribosyl-ATP pyrophosphatase (PRATPP), EC 3.6.1.31
   H2O + 1-(5-Phosphoribosyl)-ATP -> H+ + Diphosphate + 1-(5-Phosphoribosyl)-AMP  (cytosol)
   Genes: Psychrobacter_sp._S18_bc14__testmultiplegenomes.RAST.CDS.2067

3. phosphoribosyl-AMP cyclohydrolase (PRAMPC), EC 3.5.4.19
   H2O + 1-(5-Phosphoribosyl)-AMP -> 1-(5-Phosphoribosyl)-5-[(5-phosphoribosylamino)methylideneamino]imidazole-4-carboxamide  (cytosol)
   Genes: Psychrobacter_sp._S18_bc14__testmultiplegenomes.RAST.CDS.2067

4. 1-(5-phosphoribosyl)-5-[(5-phosphoribosylamino)methylideneamino)imidazole-4-carboxamide isomerase (PRMICI), EC 5.3.1.16
   1-(5-Phosphoribosyl)-5-[(5-phosphoribosylamino)methylideneamino]imidazole-4-carboxamide <-> 5-[(5-phospho-1-deoxyribulos-1-ylamino)methylideneamino]-1-(5-phosphoribosyl)imidazole-4-carboxamide  (cytosol)
   Genes: Psychrobacter_sp._S18_bc14__testmultiplegenomes.RAST.CDS.2232 or Psychrobacter_sp._S18_bc14__testmultiplegenomes.RAST.CDS.2231

5. Imidazole-glycerol-3-phosphate synthase (IG3PS), EC 2.4.2.-, 4.1.3.-, 4.3.2.
   L-glutamine + 5-[(5-phospho-1-deoxyribulos-1-ylamino)methylideneamino]-1-(5-phosphoribosyl)imidazole-4-carboxamide -> 5-Amino-1-(5-Phospho-D-ribosyl)imidazole-4-carboxamide + D-erythro-1-(Imidazol-4-yl)glycerol 3-phosphate + L-glutamate + H+  (cytosol)
   Genes: Psychrobacter_sp._S18_bc14__testmultiplegenomes.RAST.CDS.2260 or Psychrobacter_sp._S18_bc14__testmultiplegenomes.RAST.CDS.2182

6. imidazoleglycerol-phosphate dehydratase (IGPDH), EC 4.2.1.19
   D-erythro-1-(Imidazol-4-yl)glycerol 3-phosphate -> H2O + 3-(Imidazol-4-yl)-2-oxopropyl phosphate  (cytosol)
   Genes: Psychrobacter_sp._S18_bc14__testmultiplegenomes.RAST.CDS.2261

7. Histidinol-phosphate aminotransferase (EC 2.6.1.9) (HSTPTr)
   2-Oxoglutarate + L-Histidinol phosphate <-> L-glutamate + 3-(Imidazol-4-yl)-2-oxopropyl phosphate  (cytosol)
   Genes: Psychrobacter_sp._S18_bc14__testmultiplegenomes.RAST.CDS.1915 and Psychrobacter_sp._S18_bc14__testmultiplegenomes.RAST.CDS.746

8. L-histidinol:NAD+ oxidoreductase (HISTDOX)
   L-Histidinol + NAD+ <-> H+ + L-Histidinal + NADH  (cytosol)
   Genes: Psychrobacter_sp._S18_bc14__testmultiplegenomes.RAST.CDS.1917 or Psychrobacter_sp._S18_bc14__testmultiplegenomes.RAST.CDS.1916

9. L-histidinal:NAD+ oxidoreductase (HISTLOX)
   H2O + L-Histidinal + NAD+ -> 2 H+ + L-histidine + NADH  (cytosol)
   Genes: Psychrobacter_sp._S18_bc14__testmultiplegenomes.RAST.CDS.1916 or Psychrobacter_sp._S18_bc14__testmultiplegenomes.RAST.CDS.1917

10. Histidase (HISD)
   L-histidine -> Ammonium + Urocanate  (cytosol)
   Genes: Psychrobacter_sp._S18_bc14__testmultiplegenomes.RAST.CDS.1547

11. Urocanase (URCN), EC 4.2.1.49
   H2O + Urocanate -> 4-Imidazolone-5-propanoate  (cytosol)
   Genes: Psychrobacter_sp._S18_bc14__testmultiplegenomes.RAST.CDS.1542 or Psychrobacter_sp._S18_bc14__testmultiplegenomes.RAST.CDS.1541 or Psychrobacter_sp._S18_bc14__testmultiplegenomes.RAST.CDS.1543 or Psychrobacter_sp._S18_bc14__testmultiplegenomes.RAST.CDS.1540

12. Imidazolonepropionase (IZPN), EC 3.5.2, 3.5.2.7
   4-Imidazolone-5-propanoate + H2O -> N-Formimidoyl-L-glutamate + H+  (cytosol)
   Genes: Psychrobacter_sp._S18_bc14__testmultiplegenomes.RAST.CDS.1550

13. formimidoylglutamase (FGLU), EC 3.5.3.8
   N-Formimidoyl-L-glutamate + H2O + H+ -> Formamide + L-glutamate  (cytosol)
   Genes: Psychrobacter_sp._S18_bc14__testmultiplegenomes.RAST.CDS.1548 or Psychrobacter_sp._S18_bc14__testmultiplegenomes.RAST.CDS.1549

14. Imidazole Acetaldeyde Dehydrogenase (IMACTD), EC 1.2.1.3
   H2O + imidazole-4-acetaldehyde + NAD+ -> 2 H+ + imidazol-4-ylacetate + NADH  (cytosol)
   Genes: Psychrobacter_sp._S18_bc14__testmultiplegenomes.RAST.CDS.932 or Psychrobacter_sp._S18_bc14__testmultiplegenomes.RAST.CDS.241 or Psychrobacter_sp._S18_bc14__testmultiplegenomes.RAST.CDS.1432 or Psychrobacter_sp._S18_bc14__testmultiplegenomes.RAST.CDS.354 or Psychrobacter_sp._S18_bc14__testmultiplegenomes.RAST.CDS.355

Genes: Psychrobacter_sp._S18_bc14__testmultiplegenomes.RAST.CDS.1407, Psychrobacter_sp._S18_bc14__testmultiplegenomes.RAST.CDS.1406, Psychrobacter_sp._S18_bc14__testmultiplegenomes.RAST.CDS.1918, Psychrobacter_sp._S18_bc14__testmultiplegenomes.RAST.CDS.1548, Psychrobacter_sp._S18_bc14__testmultiplegenomes.RAST.CDS.1549, Psychrobacter_sp._S18_bc14__testmultiplegenomes.RAST.CDS.1547, Psychrobacter_sp._S18_bc14__testmultiplegenomes.RAST.CDS.1917, Psychrobacter_sp._S18_bc14__testmultiplegenomes.RAST.CDS.1916, Psychrobacter_sp._S18_bc14__testmultiplegenomes.RAST.CDS.1915, Psychrobacter_sp._S18_bc14__testmultiplegenomes.RAST.CDS.746, Psychrobacter_sp._S18_bc14__testmultiplegenomes.RAST.CDS.2260, Psychrobacter_sp._S18_bc14__testmultiplegenomes.RAST.CDS.2182, Psychrobacter_sp._S18_bc14__testmultiplegenomes.RAST.CDS.2261, Psychrobacter_sp._S18_bc14__testmultiplegenomes.RAST.CDS.932, Psychrobacter_sp._S18_bc14__testmultiplegenomes.RAST.CDS.241, Psychrobacter_sp._S18_bc14__testmultiplegenomes.RAST.CDS.1432, Psychrobacter_sp._S18_bc14__testmultiplegenomes.RAST.CDS.354, Psychrobacter_sp._S18_bc14__testmultiplegenomes.RAST.CDS.355, Psychrobacter_sp._S18_bc14__testmultiplegenomes.RAST.CDS.1550, Psychrobacter_sp._S18_bc14__testmultiplegenomes.RAST.CDS.2067, Psychrobacter_sp._S18_bc14__testmultiplegenomes.RAST.CDS.2232, Psychrobacter_sp._S18_bc14__testmultiplegenomes.RAST.CDS.2231, Psychrobacter_sp._S18_bc14__testmultiplegenomes.RAST.CDS.1542, Psychrobacter_sp._S18_bc14__testmultiplegenomes.RAST.CDS.1541, Psychrobacter_sp._S18_bc14__testmultiplegenomes.RAST.CDS.1543, Psychrobacter_sp._S18_bc14__testmultiplegenomes.RAST.CDS.1540